One subsystem of AGORA2 Acinetobacter baumannii IS 58, a genome-scale metabolic model of Acinetobacter baumannii IS 58, version 2.01: 23 reactions and 11 genes.

1. Aminodeoxyfutalosine deaminase
   6-Amino-6-deoxyfutalosine + Water => Futalosinate + Ammonium  (cytosol)
   Genes: 903914.3.2712.peg

2. Futalosine hydrolase
   Futalosinate + Water => Dehypoxanthine futalosinate + Hypoxanthine  (cytosol)
   Genes: 903914.3.2712.peg

3. Aminodeoxyfutalosine nucleosidase
   6-Amino-6-deoxyfutalosine + Water => Adenine + Dehypoxanthine futalosinate + proton  (cytosol)
   Genes: 903914.3.2712.peg

4. S-adenosylmethione:2-demthylmenaquinone methyltransferase (menaquinone 8)
   2-Demethylmenaquinone 8 + S-Adenosyl-L-methionine <=> S-Adenosyl-L-homocysteine + proton + Menaquinone 8  (cytosol)
   Genes: 903914.3.324.peg or 903914.3.2012.peg

5. 3-demethylubiquinone-9 3-o-methyltransferase, EC 2.1.1.64
   S-Adenosyl-L-methionine + 2-Octaprenyl-3-methyl-5-hydroxy-6-methoxy-1,4-benzoquinone <=> S-Adenosyl-L-homocysteine + Ubiquinone-8  (cytosol)
   Genes: 903914.3.106_11.peg or 903914.3.106_11.peg

6. Chorismate pyruvate lyase, EC 4.1.3.40
   chorismate => 4-hydroxybenzoate + Pyruvate  (cytosol)
   Genes: 903914.3.195_1.peg

7. Hydroxybenzoate octaprenyltransferase, EC 2.5.1.39
   4-hydroxybenzoate + all-trans-Octaprenyl diphosphate => 3-Octaprenyl-4-hydroxybenzoate + Diphosphate  (cytosol)
   Genes: 903914.3.196_4.peg

8. Octaprenyl-hydroxybenzoate decarboxylase, EC 4.1.1.-
   3-Octaprenyl-4-hydroxybenzoate + proton => 2-Octaprenylphenol + Carbon dioxide  (cytosol)
   Genes: 903914.3.327_7.peg

9. R04987, EC 1.14.13.-
   2-Octaprenylphenol + proton + Nicotinamide adenine dinucleotide phosphate - reduced + O2 => 2-Octaprenyl-6-hydroxyphenol + Water + Nicotinamide adenine dinucleotide phosphate  (cytosol)
   Genes: 903914.3.2616.peg

10. 2-octaprenyl-6-hydroxyphenol methylase, EC 2.1.1.222, 2.1.1.64
   2-Octaprenyl-6-hydroxyphenol + S-Adenosyl-L-methionine => 2-Octaprenyl-6-methoxyphenol + S-Adenosyl-L-homocysteine + proton  (cytosol)
   Genes: 903914.3.106_11.peg or 903914.3.106_11.peg

11. 2-octaprenyl-6-methoxyphenol hydroxylase, EC 1.14.13.-
   2-Octaprenyl-6-methoxyphenol + O2 => 2-Octaprenyl-6-methoxy-1,4-benzoquinone + Water  (cytosol)
   Genes: 903914.3.2615.peg

12. 2-octaprenyl-6-methoxyphenol hydroxylase (anaerobic), EC 1.14.13.-
   2-Octaprenyl-6-methoxyphenol + 2 ATP + 3 Water + Nicotinamide adenine dinucleotide => 2-Octaprenyl-6-methoxy-1,4-benzoquinol + 2 ADP + 3 proton + Nicotinamide adenine dinucleotide - reduced + 2 hydrogenphosphate  (cytosol)

13. 2-Octaprenyl-6-methoxy-benzoquinol methylase, EC 2.1.1.201
   2-Octaprenyl-6-methoxy-1,4-benzoquinol + S-Adenosyl-L-methionine => 2-Octaprenyl-3-methyl-6-methoxy- 1,4-benzoquinol + S-Adenosyl-L-homocysteine + proton  (cytosol)

14. 2-Octaprenyl-3-methyl-6-methoxy-1,4-benzoquinol hydroxylase (anaerobic), EC 1.14.13.-
   2-Octaprenyl-3-methyl-6-methoxy- 1,4-benzoquinol + 2 ATP + 3 Water + Nicotinamide adenine dinucleotide => 2-Octaprenyl-3-methyl-5-hydroxy-6-methoxy-1,4-benzoquinol + 2 ADP + 3 proton + Nicotinamide adenine dinucleotide - reduced + 2 hydrogenphosphate  (cytosol)

15. 3-Dimethylubiquinonol 3-methyltransferase, EC 2.1.1.64
   2-Octaprenyl-3-methyl-5-hydroxy-6-methoxy-1,4-benzoquinol + S-Adenosyl-L-methionine => S-Adenosyl-L-homocysteine + proton + Ubiquinol-8  (cytosol)

16. 2-Octaprenylphenol hydroxylase (anaerobic)
   2-Octaprenylphenol + 2 ATP + 3 Water + Nicotinamide adenine dinucleotide => 2-Octaprenyl-6-hydroxyphenol + 2 ADP + 3 proton + Nicotinamide adenine dinucleotide - reduced + 2 hydrogenphosphate  (cytosol)

17. 2 succinyl 6 hydroxy 2 4 cyclohexadiene 1 carboxylate synthase, EC 4.2.99.20, 2.2.1.9
   2-Oxoglutarate + proton + Isochorismate <=> 2-Succinyl-6-hydroxy-2,4-cyclohexadiene-1-carboxylate + Carbon dioxide + Pyruvate  (cytosol)

18. O-succinylbenzoate-CoA synthase, EC 4.2.1.-
   2-Succinyl-6-hydroxy-2,4-cyclohexadiene-1-carboxylate => Water + o-Succinylbenzoate  (cytosol)
   Genes: 903914.3.1316.peg

19. o-succinylbenzoate-CoA ligase, EC 6.2.1.26
   ATP + Coenzyme A + o-Succinylbenzoate => AMP + Diphosphate + O-Succinylbenzoyl-CoA  (cytosol)

20. naphthoate synthase, EC 4.1.3.36
   O-Succinylbenzoyl-CoA => Coenzyme A + 1,4-Dihydroxy-2-naphthoate  (cytosol)

21. 1,4-dihydroxy-2-naphthoate octaprenyltransferase, EC 2.5.1.74
   1,4-Dihydroxy-2-naphthoate + proton + all-trans-Octaprenyl diphosphate => 2-Demethylmenaquinol 8 + Carbon dioxide + Diphosphate  (cytosol)

22. S-adenosylmethione:2-demthylmenaquinole methyltransferase (menaquinone 8), EC 2.1.1.163
   2-Demethylmenaquinol 8 + S-Adenosyl-L-methionine => S-Adenosyl-L-homocysteine + proton + Menaquinol 8  (cytosol)

23. isochorismate synthase, EC 5.4.99.6
   chorismate <=> Isochorismate  (cytosol)
   Genes: 903914.3.175.peg

Genes: 903914.3.2615.peg, 903914.3.2712.peg, 903914.3.324.peg, 903914.3.2012.peg, 903914.3.195_1.peg, 903914.3.106_11.peg, 903914.3.196_4.peg, 903914.3.175.peg, 903914.3.2616.peg, 903914.3.327_7.peg, 903914.3.1316.peg

Subsystem: Ubiquinone and other terpenoid-quinone biosynthesis